Homologous recombination - Salmonella enterica subsp. enterica serovar Tennessee
KEGG pathway senc03440
Organism: Salmonella enterica subsp. enterica serovar Tennessee (Prokaryotes > Bacteria > Enterobacteria > Salmonella)
The steps and any description are KEGG's general ones. This genome's genes are matched to them by orthology.
Class: Genetic Information Processing > Replication and repair

## Genes
* SEET0819_22185: ssDNA exonuclease RecJ [K07462; EC 3.1.-.-]
* SEET0819_05090: single-stranded DNA-binding protein [K03111]
* SEET0819_22095: single-stranded DNA-binding protein [K03111]
* recF (SEET0819_03025): recombination protein F [K03629]
* recO (SEET0819_20345): DNA repair protein RecO [K03584]
* recR (SEET0819_09385): recombination protein RecR [K06187]
* recA (SEET0819_20960): recombinase A [K03553]
* SEET0819_03830: DNA polymerase I [K02335; EC 2.7.7.7]
* ruvA (SEET0819_16185): ATP-dependent DNA helicase RuvA [K03550]
* SEET0819_16180: ATP-dependent DNA helicase RuvB [K03551; EC 5.6.2.4]
* ruvC (SEET0819_16200): Holliday junction resolvase [K01159; EC 3.1.21.10]
* SEET0819_02515: ATP-dependent DNA helicase RecG [K03655; EC 5.6.2.4]
* recB (SEET0819_21835): exonuclease V subunit beta [K03582; EC 3.1.11.5]
* recC (SEET0819_21845): exonuclease V subunit gamma [K03583; EC 3.1.11.5]
* recD (SEET0819_21830): exonuclease V subunit alpha [K03581; EC 3.1.11.5]
* dnaE (SEET0819_08085): DNA polymerase III subunit alpha [K02337; EC 2.7.7.7]
* SEET0819_03030: DNA polymerase III subunit beta [K02338; EC 2.7.7.7]
* SEET0819_09375: DNA polymerase III subunits gamma and tau [K02343; EC 2.7.7.7]
* holA (SEET0819_10200): DNA polymerase III subunit delta [K02340; EC 2.7.7.7]
* SEET0819_12650: DNA polymerase III subunit delta' [K02341; EC 2.7.7.7]
* SEET0819_08250: DNA polymerase III subunit epsilon [K02342; EC 2.7.7.7]
* SEET0819_16085: DNA polymerase III subunit theta [K02345; EC 2.7.7.7]
* SEET0819_06250: DNA polymerase III subunit chi [K02339; EC 2.7.7.7]
* SEET0819_06695: DNA polymerase III subunit psi [K02344; EC 2.7.7.7]
* SEET0819_04320: primosome assembly protein PriA [K04066; EC 5.6.2.4]
* SEET0819_05830: primosomal replication protein N [K02686]
* SEET0819_09360: primosomal replication protein N'' [K04067]
* SEET0819_06630: primosomal protein DnaI [K02317]
